A KEGG organism pathway
Organism: Prochlorococcus marinus subsp. marinus CCMP1375 (Prokaryotes > Bacteria > Cyanobacteriota > Prochlorococcus)
Projected from a reference pathway through KEGG orthologs, so not all of it need apply to this organism.

## Reaction sequence 1
(1) L-Aspartate => 4-Phospho-L-aspartate. ATP + L-Aspartate <=> ADP + 4-Phospho-L-aspartate (R00480, EC 2.7.2.4). Catalysed by aspartate kinase: lysC (Pro_1808).
(2) 4-Phospho-L-aspartate => L-Aspartate 4-semialdehyde. L-Aspartate 4-semialdehyde + Orthophosphate + NADP+ <=> 4-Phospho-L-aspartate + NADPH + H+ (R02291, EC 1.2.1.11). Catalysed by aspartate-semialdehyde dehydrogenase: asd (Pro_1814).
(3) L-Aspartate 4-semialdehyde <=> L-Homoserine. L-Homoserine + NAD+ <=> L-Aspartate 4-semialdehyde + NADH + H+ (R01773, EC 1.1.1.3). Catalysed by homoserine dehydrogenase: thrA (Pro_1150). Alternatively: L-Homoserine + NADP+ <=> L-Aspartate 4-semialdehyde + NADPH + H+ (R01775, EC 1.1.1.3). Catalysed by homoserine dehydrogenase: thrA.
(4) L-Homoserine => O-Phospho-L-homoserine. ATP + L-Homoserine <=> ADP + O-Phospho-L-homoserine (R01771, EC 2.7.1.39). Catalysed by homoserine kinase: thrB (Pro_1066).
(5) O-Phospho-L-homoserine => L-Threonine. O-Phospho-L-homoserine + H2O <=> L-Threonine + Orthophosphate (R01466, EC 4.2.3.1). Catalysed by threonine synthase: thrC (Pro_1885).

## Reaction sequence 2
(1) Glycine + Lipoylprotein <=> [Protein]-S8-aminomethyldihydrolipoyllysine + CO2 (R03425, EC 1.4.4.2). Catalysed by glycine cleavage system P protein (glycine dehydrogenase): gcvP (Pro_1829).
(2) [Protein]-S8-aminomethyldihydrolipoyllysine + Tetrahydrofolate <=> Dihydrolipoylprotein + 5,10-Methylenetetrahydrofolate + Ammonia (R04125, EC 2.1.2.10). Catalysed by glycine cleavage system T protein (aminomethyltransferase): gcvT (Pro_1851).
(3) Dihydrolipoylprotein => Lipoylprotein. Dihydrolipoylprotein + NAD+ <=> Lipoylprotein + NADH + H+ (R03815, EC 1.8.1.4). Catalysed by dihydrolipoyl dehydrogenase: lpd (Pro_1372).
(4) From the substrate of step 2: Glycine + Tetrahydrofolate => Ammonia + 5,10-Methylenetetrahydrofolate. Glycine + Tetrahydrofolate + NAD+ <=> 5,10-Methylenetetrahydrofolate + Ammonia + CO2 + NADH + H+ (R01221, EC 1.4.1.27). Catalysed by glycine cleavage system P protein (glycine dehydrogenase): gcvP; dihydrolipoyl dehydrogenase: lpd; glycine cleavage system T protein (aminomethyltransferase): gcvT; glycine cleavage system H protein: gcvH (Pro_1830).

## Further reactions
- Glycine <=> L-Serine. 5,10-Methylenetetrahydrofolate + Glycine + H2O <=> Tetrahydrofolate + L-Serine (R00945, EC 2.1.2.1). Catalysed by glycine hydroxymethyltransferase: glyA (Pro_0290).
- L-Serine => Pyruvate. L-Serine <=> Pyruvate + Ammonia (R00220, EC 4.3.1.19). Catalysed by threonine dehydratase: ilvA (Pro_0927).
- 3-Phospho-D-glycerate <=> 3-Phosphonooxypyruvate. 3-Phospho-D-glycerate + NAD+ <=> 3-Phosphonooxypyruvate + NADH + H+ (R01513, EC 1.1.1.95). Catalysed by D-3-phosphoglycerate dehydrogenase / 2-oxoglutarate reductase: serA (Pro_1436).
- Glycine <=> Glyoxylate. Glycine + 2-Oxoglutarate <=> Glyoxylate + L-Glutamate (R00372, EC 2.6.1.44). Catalysed by alanine-glyoxylate transaminase / serine-glyoxylate transaminase / serine-pyruvate transaminase: Pro_1037.
- L-Threonine => 2-Oxobutanoate. L-Threonine <=> 2-Oxobutanoate + Ammonia (R00996, EC 4.3.1.19). Catalysed by threonine dehydratase: ilvA.
- L-Serine <=> Hydroxypyruvate. L-Serine + Pyruvate <=> Hydroxypyruvate + L-Alanine (R00585, EC 2.6.1.51). Catalysed by alanine-glyoxylate transaminase / serine-glyoxylate transaminase / serine-pyruvate transaminase: Pro_1037.
- L-Serine <=> Glycine. L-Serine + Glyoxylate <=> Hydroxypyruvate + Glycine (R00588, EC 2.6.1.45). Catalysed by alanine-glyoxylate transaminase / serine-glyoxylate transaminase / serine-pyruvate transaminase: Pro_1037.
- L-Serine => L-Tryptophan. L-Serine + Indoleglycerol phosphate <=> L-Tryptophan + D-Glyceraldehyde 3-phosphate + H2O (R02722, EC 4.2.1.20). Catalysed by tryptophan synthase alpha chain: trpA (Pro_0574); tryptophan synthase beta chain: trpB (Pro_0188).
- D-Glycerate => 3-Phospho-D-glycerate. ATP + D-Glycerate <=> ADP + 3-Phospho-D-glycerate (R01514, EC 2.7.1.31). Catalysed by D-glycerate 3-kinase: Pro_0730.
- 2-Phospho-D-glycerate <=> 3-Phospho-D-glycerate (R01518, EC 5.4.2.12). Catalysed by 2,3-bisphosphoglycerate-independent phosphoglycerate mutase: gpmI (Pro_1587).

## Compounds on the reference map, across all species
CO2; Ammonia; Pyruvate; Glycine; Glyoxylate; L-Aspartate; L-Serine; L-Tryptophan; L-Cysteine; Tetrahydrofolate; 2-Oxobutanoate; Choline; 5,10-Methylenetetrahydrofolate; Hydroxypyruvate; L-Threonine; 3-Phospho-D-glycerate; Sarcosine; D-Glycerate; L-Homoserine; Creatine; 5-Aminolevulinate; L-Aspartate 4-semialdehyde; Methylglyoxal; Betaine aldehyde; Guanidinoacetate; 2-Phospho-D-glycerate; Betaine; D-Serine; 1,3-Diaminopropane; O-Phospho-L-serine; N,N-Dimethylglycine; O-Phospho-L-homoserine; [Protein]-S8-aminomethyldihydrolipoyllysine; Aminoacetone; Lipoylprotein; L-Cystathionine; Phosphatidylserine; Dihydrolipoylprotein; 4-Phospho-L-aspartate; (R)-1-Aminopropan-2-ol; 3-Phosphonooxypyruvate; L-2,4-Diaminobutanoate; L-2-Amino-3-oxobutanoic acid; L-Allothreonine; Ectoine; N(gamma)-Acetyldiaminobutyrate; 5-Hydroxyectoine; N(alpha)-Acetyl-L-2,4-diaminobutyrate

Name of this pathway: Glycine, serine and threonine metabolism - Prochlorococcus marinus subsp. marinus CCMP1375
KEGG pathway pma00260
Class: Metabolism > Amino acid metabolism

Serine is derived from 3-phospho-D-glycerate, an intermediate of glycolysis, and glycine is derived from serine. Threonine is an essential amino acid, which animals cannot synthesize. In bacteria and plants, threonine is derived from aspartate.

## Modules complete in this genome
- Threonine biosynthesis, aspartate => homoserine => threonine (M00018)
- Glycine cleavage system (M00621)

## Related pathways
- Glycolysis / Gluconeogenesis; Citrate cycle (TCA cycle); Purine metabolism; Alanine, aspartate and glutamate metabolism; Cysteine and methionine metabolism; Valine, leucine and isoleucine biosynthesis; Lysine biosynthesis; Arginine and proline metabolism; Cyanoamino acid metabolism; D-Amino acid metabolism; Glycerophospholipid metabolism; Pyruvate metabolism; Glyoxylate and dicarboxylate metabolism; Propanoate metabolism; Methane metabolism; Porphyrin metabolism; Sulfur metabolism
